# Carbon metabolism - Pantoea vagans FDAARGOS_160
KEGG pathway pagg01200
Organism: Pantoea vagans FDAARGOS_160 (Prokaryotes > Bacteria > Enterobacteria > Pantoea)
Projected from a reference pathway through KEGG orthologs, so not all of it need apply to this organism.
Class: Pathway map

Pentose phosphate pathway (Pentose phosphate cycle) (module M00004, complete in this genome)
Step 1: beta-D-Glucose 6-phosphate => D-Glucono-1,5-lactone 6-phosphate. beta-D-Glucose 6-phosphate + NADP+ <=> D-Glucono-1,5-lactone 6-phosphate + NADPH + H+ (R02736, EC 1.1.1.363, 1.1.1.49). Catalysed by glucose-6-phosphate 1-dehydrogenase: zwf (AL522_15410). Alternatively: beta-D-Glucose 6-phosphate + NAD+ <=> D-Glucono-1,5-lactone 6-phosphate + NADH + H+ (R10907, EC 1.1.1.363). Catalysed by glucose-6-phosphate 1-dehydrogenase: zwf.
Step 2: D-Glucono-1,5-lactone 6-phosphate => 6-Phospho-D-gluconate. D-Glucono-1,5-lactone 6-phosphate + H2O <=> 6-Phospho-D-gluconate (R02035, EC 3.1.1.31). Catalysed by 6-phosphogluconolactonase: AL522_10255, AL522_16075.
Step 3: 6-Phospho-D-gluconate => D-Ribulose 5-phosphate. 6-Phospho-D-gluconate + NADP+ <=> D-Ribulose 5-phosphate + CO2 + NADPH + H+ (R01528, EC 1.1.1.44). Catalysed by 6-phosphogluconate dehydrogenase: AL522_16700. Alternatively: 6-Phospho-D-gluconate + NAD+ <=> D-Ribulose 5-phosphate + CO2 + NADH + H+ (R10221, EC 1.1.1.343). Catalysed by 6-phosphogluconate dehydrogenase: AL522_16700.
Step 4: D-Ribulose 5-phosphate <=> D-Xylulose 5-phosphate (R01529, EC 5.1.3.1). Catalysed by ribulose-phosphate 3-epimerase: AL522_21820.
Step 5: From the product of step 3: D-Ribulose 5-phosphate <=> D-Ribose 5-phosphate. D-Ribose 5-phosphate <=> D-Ribulose 5-phosphate (R01056, EC 5.3.1.6). Catalysed by ribose 5-phosphate isomerase A: AL522_19850.
Step 6: D-Ribose 5-phosphate + D-Xylulose 5-phosphate <=> Sedoheptulose 7-phosphate + D-Glyceraldehyde 3-phosphate. Sedoheptulose 7-phosphate + D-Glyceraldehyde 3-phosphate <=> D-Ribose 5-phosphate + D-Xylulose 5-phosphate (R01641, EC 2.2.1.1). Catalysed by transketolase: AL522_12245, tkt (AL522_18170), tkt (AL522_19890).
Step 7: Sedoheptulose 7-phosphate + D-Glyceraldehyde 3-phosphate <=> D-Erythrose 4-phosphate + D-Fructose 6-phosphate (R08575, EC 2.2.1.2). Catalysed by transaldolase: tal (AL522_07315), tal (AL522_18165).
Step 8: D-Erythrose 4-phosphate + D-Xylulose 5-phosphate <=> D-Fructose 6-phosphate + D-Glyceraldehyde 3-phosphate. D-Fructose 6-phosphate + D-Glyceraldehyde 3-phosphate <=> D-Erythrose 4-phosphate + D-Xylulose 5-phosphate (R01067, EC 2.2.1.1). Catalysed by transketolase: AL522_12245, tkt.
Step 9: D-Fructose 6-phosphate <=> alpha-D-Glucose 6-phosphate. alpha-D-Glucose 6-phosphate <=> D-Fructose 6-phosphate (R13199, EC 5.3.1.9). Catalysed by glucose-6-phosphate isomerase: AL522_05615.
Step 10: alpha-D-Glucose 6-phosphate <=> beta-D-Glucose 6-phosphate (R02739, EC 5.3.1.9). Catalysed by glucose-6-phosphate isomerase: AL522_05615.

Glycolysis (Embden-Meyerhof pathway), glucose => pyruvate (module M00001, complete in this genome)
Step 1: alpha-D-Glucose => alpha-D-Glucose 6-phosphate. ATP + alpha-D-Glucose <=> ADP + alpha-D-Glucose 6-phosphate (R01786, EC 2.7.1.2). Catalysed by glucokinase: AL522_17965.
Step 2: alpha-D-Glucose 6-phosphate <=> D-Fructose 6-phosphate. Reaction R13199 (AL522_05615), as in step 9 of module M00004.
Step 3: D-Fructose 6-phosphate => D-Fructose 1,6-bisphosphate. ATP + D-Fructose 6-phosphate <=> ADP + D-Fructose 1,6-bisphosphate (R00756, EC 2.7.1.11). Catalysed by 6-phosphofructokinase 1: pfkA (AL522_03945), AL522_13715.
Step 4: D-Fructose 1,6-bisphosphate <=> Glycerone phosphate + D-Glyceraldehyde 3-phosphate (R01068, EC 4.1.2.13). Catalysed by fructose-bisphosphate aldolase, class II: AL522_13730, AL522_19875.
Step 5: Glycerone phosphate <=> D-Glyceraldehyde 3-phosphate. D-Glyceraldehyde 3-phosphate <=> Glycerone phosphate (R01015, EC 5.3.1.1). Catalysed by triosephosphate isomerase (TIM): AL522_03930.
Step 6: D-Glyceraldehyde 3-phosphate <=> 3-Phospho-D-glyceroyl phosphate. D-Glyceraldehyde 3-phosphate + Orthophosphate + NAD+ <=> 3-Phospho-D-glyceroyl phosphate + NADH + H+ (R01061, EC 1.2.1.12). Catalysed by glyceraldehyde 3-phosphate dehydrogenase (phosphorylating): AL522_14990.
Step 7: 3-Phospho-D-glyceroyl phosphate <=> 3-Phospho-D-glycerate. ATP + 3-Phospho-D-glycerate <=> ADP + 3-Phospho-D-glyceroyl phosphate (R01512, EC 2.7.2.3). Catalysed by phosphoglycerate kinase: AL522_19880.
Step 8: 3-Phospho-D-glycerate <=> 2-Phospho-D-glycerate. 2-Phospho-D-glycerate <=> 3-Phospho-D-glycerate (R01518, EC 5.4.2.11). Catalysed by 2,3-bisphosphoglycerate-dependent phosphoglycerate mutase: gpmA (AL522_00075), AL522_10200; 2,3-bisphosphoglycerate-dependent phosphoglycerate mutase: AL522_07270.
Step 9: 2-Phospho-D-glycerate <=> Phosphoenolpyruvate. 2-Phospho-D-glycerate <=> Phosphoenolpyruvate + H2O (R00658, EC 4.2.1.11). Catalysed by enolase 1/2/3: AL522_00070, AL522_19395.
Step 10: Phosphoenolpyruvate => Pyruvate. ATP + Pyruvate <=> ADP + Phosphoenolpyruvate (R00200, EC 2.7.1.40). Catalysed by pyruvate kinase: AL522_13075, pyk (AL522_15420).

Citrate cycle (TCA cycle, Krebs cycle) (module M00009, complete in this genome)
Step 1: Acetyl-CoA + Oxaloacetate <=> Citrate. Citrate + CoA <=> Acetyl-CoA + H2O + Oxaloacetate (R00351, EC 2.3.3.1). Catalysed by citrate synthase: gltA (AL522_10035).
Step 2: Citrate => Isocitrate. Citrate <=> cis-Aconitate + H2O (R01325, EC 4.2.1.3). Catalysed by aconitate hydratase: acnA (AL522_14690); aconitate hydratase 2 / 2-methylisocitrate dehydratase: acnB (AL522_07740). Then: Isocitrate <=> cis-Aconitate + H2O (R01900, EC 4.2.1.3). Catalysed by aconitate hydratase: acnA; aconitate hydratase 2 / 2-methylisocitrate dehydratase: acnB. Alternatively: Citrate <=> Isocitrate (R01324, EC 4.2.1.3). Catalysed by aconitate hydratase: acnA; aconitate hydratase 2 / 2-methylisocitrate dehydratase: acnB.
Step 3: Isocitrate => 2-Oxoglutarate. Isocitrate + NADP+ <=> Oxalosuccinate + NADPH + H+ (R01899, EC 1.1.1.42). Catalysed by isocitrate dehydrogenase: AL522_12010. Then: Oxalosuccinate <=> 2-Oxoglutarate + CO2 (R00268, EC 1.1.1.42). Catalysed by isocitrate dehydrogenase: AL522_12010. Alternatively: Isocitrate + NADP+ <=> 2-Oxoglutarate + CO2 + NADPH + H+ (R00267, EC 1.1.1.42). Catalysed by isocitrate dehydrogenase: AL522_12010.
Step 4: 2-Oxoglutarate + Enzyme N6-(lipoyl)lysine => [Dihydrolipoyllysine-residue succinyltransferase] S-succinyldihydrolipoyllysine. 2-Oxoglutarate + Thiamin diphosphate <=> 3-Carboxy-1-hydroxypropyl-ThPP + CO2 (R00621, EC 1.2.4.2). Catalysed by 2-oxoglutarate dehydrogenase E1 component: AL522_10060. Then: 3-Carboxy-1-hydroxypropyl-ThPP + Enzyme N6-(lipoyl)lysine <=> [Dihydrolipoyllysine-residue succinyltransferase] S-succinyldihydrolipoyllysine + Thiamin diphosphate (R03316, EC 1.2.4.2). Catalysed by 2-oxoglutarate dehydrogenase E1 component: AL522_10060. Alternatively: 2-Oxoglutarate + Enzyme N6-(lipoyl)lysine <=> [Dihydrolipoyllysine-residue succinyltransferase] S-succinyldihydrolipoyllysine + CO2 (R01700, EC 1.2.4.2). Catalysed by 2-oxoglutarate dehydrogenase E1 component: AL522_10060.
Step 5: [Dihydrolipoyllysine-residue succinyltransferase] S-succinyldihydrolipoyllysine => Succinyl-CoA + Enzyme N6-(dihydrolipoyl)lysine. Succinyl-CoA + Enzyme N6-(dihydrolipoyl)lysine <=> CoA + [Dihydrolipoyllysine-residue succinyltransferase] S-succinyldihydrolipoyllysine (R02570, EC 2.3.1.61). Catalysed by 2-oxoglutarate dehydrogenase E2 component (dihydrolipoamide succinyltransferase): AL522_10065.
Step 6: Enzyme N6-(dihydrolipoyl)lysine => Enzyme N6-(lipoyl)lysine. Enzyme N6-(dihydrolipoyl)lysine + NAD+ <=> Enzyme N6-(lipoyl)lysine + NADH + H+ (R07618, EC 1.8.1.4). Catalysed by dihydrolipoyl dehydrogenase: lpdA (AL522_07705).
Step 7: Succinyl-CoA <=> Succinate. ATP + Succinate + CoA <=> ADP + Orthophosphate + Succinyl-CoA (R00405, EC 6.2.1.5). Catalysed by succinyl-CoA synthetase alpha subunit: AL522_10075; succinyl-CoA synthetase beta subunit: AL522_10070.
Step 8: Succinate <=> Fumarate. Quinone + Succinate <=> Hydroquinone + Fumarate (R02164, EC 1.3.5.1). Catalysed by succinate dehydrogenase flavoprotein subunit: AL522_10050; succinate dehydrogenase iron-sulfur subunit: sdhB (AL522_10055); succinate dehydrogenase cytochrome b subunit: AL522_10040; succinate dehydrogenase membrane anchor subunit: AL522_10045.
Step 9: Fumarate <=> (S)-Malate. (S)-Malate <=> Fumarate + H2O (R01082, EC 4.2.1.2). Catalysed by fumarate hydratase, class I: AL522_02280; fumarate hydratase, class II: fumC (AL522_13560).
Step 10: (S)-Malate => Oxaloacetate. (S)-Malate + NAD+ <=> Oxaloacetate + NADH + H+ (R00342, EC 1.1.1.37). Catalysed by malate dehydrogenase: AL522_21200. Alternatively: (S)-Malate + Quinone <=> Oxaloacetate + Hydroquinone (R00361, EC 1.1.5.4). Catalysed by malate dehydrogenase (quinone): mqo (AL522_02250), mqo (AL522_03630).

Glyoxylate cycle (module M00012, complete in this genome)
Step 1: Acetyl-CoA + Oxaloacetate <=> Citrate. Reaction R00351 (gltA), as in step 1 of module M00009.
Step 2: Citrate => cis-Aconitate. Reaction R01325 (acnA, acnB), as in step 2 of module M00009.
Step 3: cis-Aconitate => Isocitrate. Reaction R01900 (acnA, acnB), as in step 2 of module M00009.
Step 4: Isocitrate => Glyoxylate. Isocitrate <=> Succinate + Glyoxylate (R00479, EC 4.1.3.1). Catalysed by isocitrate/methylisocitrate lyase: AL522_05570.
Step 5: Acetyl-CoA + Glyoxylate <=> (S)-Malate. (S)-Malate + CoA <=> Acetyl-CoA + H2O + Glyoxylate (R00472, EC 2.3.3.9). Catalysed by malate synthase: AL522_05565.
Step 6: (S)-Malate <=> Oxaloacetate. Reaction R00342 (AL522_21200), as in step 10 of module M00009.

Glycine cleavage system (module M00621, complete in this genome)
Step 1: Glycine + Lipoylprotein <=> [Protein]-S8-aminomethyldihydrolipoyllysine + CO2 (R03425, EC 1.4.4.2). Catalysed by glycine cleavage system P protein (glycine dehydrogenase): AL522_19795.
Step 2: [Protein]-S8-aminomethyldihydrolipoyllysine + Tetrahydrofolate <=> Dihydrolipoylprotein + 5,10-Methylenetetrahydrofolate + Ammonia (R04125, EC 2.1.2.10). Catalysed by glycine cleavage system T protein (aminomethyltransferase): gcvT (AL522_19805).
Step 3: Dihydrolipoylprotein => Lipoylprotein. Dihydrolipoylprotein + NAD+ <=> Lipoylprotein + NADH + H+ (R03815, EC 1.8.1.4). Catalysed by dihydrolipoyl dehydrogenase: lpdA.
Step 4: From the substrate of step 2: Glycine + Tetrahydrofolate => Ammonia + 5,10-Methylenetetrahydrofolate. Glycine + Tetrahydrofolate + NAD+ <=> 5,10-Methylenetetrahydrofolate + Ammonia + CO2 + NADH + H+ (R01221, EC 1.4.1.27). Catalysed by glycine cleavage system P protein (glycine dehydrogenase): AL522_19795; dihydrolipoyl dehydrogenase: lpdA; glycine cleavage system T protein (aminomethyltransferase): gcvT; glycine cleavage system H protein: gcvH (AL522_19800).

Serine biosynthesis, glycerate-3P => serine (module M00020, complete in this genome)
Step 1: 3-Phospho-D-glycerate => 3-Phosphonooxypyruvate. 3-Phospho-D-glycerate + NAD+ <=> 3-Phosphonooxypyruvate + NADH + H+ (R01513, EC 1.1.1.95). Catalysed by D-3-phosphoglycerate dehydrogenase / 2-oxoglutarate reductase: AL522_00740, AL522_01615, AL522_18840, AL522_19845.
Step 2: 3-Phosphonooxypyruvate => O-Phospho-L-serine. O-Phospho-L-serine + 2-Oxoglutarate <=> 3-Phosphonooxypyruvate + L-Glutamate (R04173, EC 2.6.1.52). Catalysed by phosphoserine aminotransferase: AL522_10955.
Step 3: O-Phospho-L-serine => L-Serine. O-Phospho-L-serine + H2O <=> L-Serine + Orthophosphate (R00582, EC 3.1.3.3). Catalysed by phosphoserine phosphatase: serB (AL522_07180).

Cysteine biosynthesis, serine => cysteine (module M00021, complete in this genome)
Step 1: L-Serine => O-Acetyl-L-serine. L-Serine + Acetyl-CoA <=> O-Acetyl-L-serine + CoA (R00586, EC 2.3.1.30). Catalysed by serine O-acetyltransferase: AL522_03980.
Step 2: O-Acetyl-L-serine + Hydrogen sulfide => L-Cysteine. O-Acetyl-L-serine + Hydrogen sulfide <=> L-Cysteine + Acetate (R00897, EC 2.5.1.47). Catalysed by cysteine synthase: AL522_09265, cysK (AL522_18080).

Phosphate acetyltransferase-acetate kinase pathway, acetyl-CoA => acetate (module M00579, complete in this genome)
Step 1: Acetyl-CoA <=> Acetyl phosphate. Acetyl-CoA + Orthophosphate <=> CoA + Acetyl phosphate (R00230, EC 2.3.1.8). Catalysed by phosphate acetyltransferase: AL522_17600.
Step 2: Acetyl phosphate <=> Acetate. ATP + Acetate <=> ADP + Acetyl phosphate (R00315, EC 2.7.2.1). Catalysed by acetate kinase: AL522_17595.

Reductive pentose phosphate cycle (Calvin cycle) (module M00165, partly present)
Step 1: CO2 + D-Ribulose 1,5-bisphosphate => 3-Phospho-D-glycerate. Reaction R00024. No gene is listed for this step.
Step 2: 3-Phospho-D-glycerate <=> 3-Phospho-D-glyceroyl phosphate. Reaction R01512 (AL522_19880), as in step 7 of module M00001.
Step 3: 3-Phospho-D-glyceroyl phosphate <=> D-Glyceraldehyde 3-phosphate. Reaction R01061 (AL522_14990), as in step 6 of module M00001.
Step 4: D-Glyceraldehyde 3-phosphate <=> Glycerone phosphate. Reaction R01015 (AL522_03930), as in step 5 of module M00001.
Step 5: D-Glyceraldehyde 3-phosphate + Glycerone phosphate <=> D-Fructose 1,6-bisphosphate. Reaction R01068 (AL522_13730, AL522_19875), as in step 4 of module M00001.
Step 6: D-Fructose 1,6-bisphosphate => D-Fructose 6-phosphate. D-Fructose 1,6-bisphosphate + H2O <=> D-Fructose 6-phosphate + Orthophosphate (R00762, EC 3.1.3.11). Catalysed by fructose-1,6-bisphosphatase II: glpX (AL522_03905); fructose-1,6-bisphosphatase I: AL522_20970.
Step 7: D-Fructose 6-phosphate + D-Glyceraldehyde 3-phosphate <=> D-Erythrose 4-phosphate + D-Xylulose 5-phosphate. Reaction R01067 (AL522_12245, tkt), as in step 8 of module M00004.
Step 8: D-Erythrose 4-phosphate + Glycerone phosphate => Sedoheptulose 1,7-bisphosphate. Sedoheptulose 1,7-bisphosphate <=> Glycerone phosphate + D-Erythrose 4-phosphate (R01829, EC 4.1.2.13). Catalysed by fructose-bisphosphate aldolase, class II: AL522_13730, AL522_19875.
Step 9: From the product of step 7: D-Erythrose 4-phosphate + D-Fructose 6-phosphate <=> Sedoheptulose 7-phosphate + D-Glyceraldehyde 3-phosphate. Reaction R08575 (tal), as in step 7 of module M00004.
Step 10: From the product of step 8: Sedoheptulose 1,7-bisphosphate => Sedoheptulose 7-phosphate. Reaction R01845. No gene is listed for this step.
Step 11: Sedoheptulose 7-phosphate + D-Glyceraldehyde 3-phosphate <=> D-Ribose 5-phosphate + D-Xylulose 5-phosphate. Reaction R01641 (AL522_12245, tkt), as in step 6 of module M00004.
Step 12: D-Ribose 5-phosphate <=> D-Ribulose 5-phosphate. Reaction R01056 (AL522_19850), as in step 5 of module M00004.
Step 13: From the product of step 11: D-Xylulose 5-phosphate <=> D-Ribulose 5-phosphate. Reaction R01529 (AL522_21820), as in step 4 of module M00004.
Step 14: D-Ribulose 5-phosphate => D-Ribulose 1,5-bisphosphate. Reaction R01523. No gene is listed for this step.

Formaldehyde assimilation, serine pathway (module M00346, partly present)
Step 1: Glycine => L-Serine. 5,10-Methylenetetrahydrofolate + Glycine + H2O <=> Tetrahydrofolate + L-Serine (R00945, EC 2.1.2.1). Catalysed by glycine hydroxymethyltransferase: AL522_18530.
Step 2: L-Serine => Hydroxypyruvate. Reaction R00588. No gene is listed for this step.
Step 3: Hydroxypyruvate => D-Glycerate. D-Glycerate + NAD+ <=> Hydroxypyruvate + NADH + H+ (R01388, EC 1.1.1.29). Catalysed by glycerate dehydrogenase: AL522_02480.
Step 4: D-Glycerate => 2-Phospho-D-glycerate. Reaction R08572. No gene is listed for this step.
Step 5: 2-Phospho-D-glycerate <=> Phosphoenolpyruvate. Reaction R00658 (AL522_00070, AL522_19395), as in step 9 of module M00001.
Step 6: Phosphoenolpyruvate => Oxaloacetate. Orthophosphate + Oxaloacetate <=> H2O + Phosphoenolpyruvate + CO2 (R00345, EC 4.1.1.31). Catalysed by phosphoenolpyruvate carboxylase: AL522_03830.
Step 7: Oxaloacetate <=> (S)-Malate. Reaction R00342 (AL522_21200), as in step 10 of module M00009.
Step 8: (S)-Malate => L-Malyl-CoA. Reaction R01256. No gene is listed for this step.
Step 9: L-Malyl-CoA <=> Glyoxylate. Reaction R00473. No gene is listed for this step.
Step 10: Glyoxylate => Glycine. Reaction R00588. No gene is listed for this step.

Semi-phosphorylative Entner-Doudoroff pathway, gluconate => glycerate-3P (module M00308, partly present)
Step 1: D-Gluconic acid => 2-Dehydro-3-deoxy-D-gluconate. Reaction R01538. No gene is listed for this step.
Step 2: 2-Dehydro-3-deoxy-D-gluconate => 2-Dehydro-3-deoxy-6-phospho-D-gluconate. ATP + 2-Dehydro-3-deoxy-D-gluconate <=> ADP + 2-Dehydro-3-deoxy-6-phospho-D-gluconate (R01541, EC 2.7.1.45). Catalysed by 2-dehydro-3-deoxygluconokinase: AL522_04600, AL522_05000.
Step 3: 2-Dehydro-3-deoxy-6-phospho-D-gluconate <=> D-Glyceraldehyde 3-phosphate + Pyruvate (R05605, EC 4.1.2.14). Catalysed by 2-dehydro-3-deoxyphosphogluconate aldolase / (4S)-4-hydroxy-2-oxoglutarate aldolase: AL522_15405.
Step 4: D-Glyceraldehyde 3-phosphate <=> 3-Phospho-D-glyceroyl phosphate. Reaction R01061 (AL522_14990), as in step 6 of module M00001.
Step 5: 3-Phospho-D-glyceroyl phosphate <=> 3-Phospho-D-glycerate. Reaction R01512 (AL522_19880), as in step 7 of module M00001.

Further reactions
Acetyl-CoA => Malonyl-CoA. ATP + Acetyl-CoA + HCO3- <=> ADP + Orthophosphate + Malonyl-CoA (R00742, EC 6.4.1.2). Catalysed by acetyl-CoA carboxylase, biotin carboxylase subunit: AL522_04630, accC (AL522_21315); acetyl-CoA carboxylase carboxyl transferase subunit alpha: AL522_08040; acetyl-CoA carboxylase carboxyl transferase subunit beta: AL522_17665; acetyl-CoA carboxylase biotin carboxyl carrier protein: AL522_21310.
3-Hydroxypropionyl-CoA => Propenoyl-CoA. 3-Hydroxypropionyl-CoA <=> Propenoyl-CoA + H2O (R03045, EC 4.2.1.17). Catalysed by 3-hydroxyacyl-CoA dehydrogenase / enoyl-CoA hydratase / 3-hydroxybutyryl-CoA epimerase: AL522_17765; 3-hydroxyacyl-CoA dehydrogenase / enoyl-CoA hydratase / 3-hydroxybutyryl-CoA epimerase / enoyl-CoA isomerase: AL522_05340.
Crotonoyl-CoA <=> (S)-3-Hydroxybutanoyl-CoA. (S)-3-Hydroxybutanoyl-CoA <=> Crotonoyl-CoA + H2O (R03026, EC 4.2.1.17). Catalysed by 3-hydroxyacyl-CoA dehydrogenase / enoyl-CoA hydratase / 3-hydroxybutyryl-CoA epimerase: AL522_17765; 3-hydroxyacyl-CoA dehydrogenase / enoyl-CoA hydratase / 3-hydroxybutyryl-CoA epimerase / enoyl-CoA isomerase: AL522_05340.
(S)-3-Hydroxybutanoyl-CoA <=> Acetoacetyl-CoA. (S)-3-Hydroxybutanoyl-CoA + NAD+ <=> Acetoacetyl-CoA + NADH + H+ (R01975, EC 1.1.1.35). Catalysed by 3-hydroxyacyl-CoA dehydrogenase / enoyl-CoA hydratase / 3-hydroxybutyryl-CoA epimerase: AL522_17765; 3-hydroxyacyl-CoA dehydrogenase / enoyl-CoA hydratase / 3-hydroxybutyryl-CoA epimerase / enoyl-CoA isomerase: AL522_05340.
Pyruvate => Phosphoenolpyruvate. ATP + Pyruvate + H2O <=> AMP + Phosphoenolpyruvate + Orthophosphate (R00199, EC 2.7.9.2). Catalysed by pyruvate, water dikinase: AL522_13010.
Hydrogen peroxide => Oxygen. 2 Hydrogen peroxide <=> Oxygen + 2 H2O (R00009, EC 1.11.1.6). Catalysed by catalase: AL522_13275.
(S)-Malate <=> Pyruvate. (S)-Malate + NAD+ <=> Pyruvate + CO2 + NADH + H+ (R00214, EC 1.1.1.38). Catalysed by malate dehydrogenase (oxaloacetate-decarboxylating): AL522_17015.
Acetate => Acetyl-CoA. ATP + Acetate + CoA <=> AMP + Diphosphate + Acetyl-CoA (R00235, EC 6.2.1.1). Catalysed by acetyl-CoA synthetase: acs (AL522_05870).
10-Formyltetrahydrofolate => 5,10-Methenyltetrahydrofolate. 5,10-Methenyltetrahydrofolate + H2O <=> 10-Formyltetrahydrofolate + H+ (R01655, EC 3.5.4.9). Catalysed by methylenetetrahydrofolate dehydrogenase (NADP+) / methenyltetrahydrofolate cyclohydrolase: AL522_09535.
5,10-Methenyltetrahydrofolate => 5,10-Methylenetetrahydrofolate. 5,10-Methylenetetrahydrofolate + NADP+ <=> 5,10-Methenyltetrahydrofolate + NADPH (R01220, EC 1.5.1.5). Catalysed by methylenetetrahydrofolate dehydrogenase (NADP+) / methenyltetrahydrofolate cyclohydrolase: AL522_09535.
5,10-Methylenetetrahydrofolate => 5-Methyltetrahydrofolate. 5-Methyltetrahydrofolate + NAD+ <=> 5,10-Methylenetetrahydrofolate + NADH + H+ (R07168, EC 1.5.1.54). Catalysed by methylenetetrahydrofolate reductase (NADH): metF (AL522_03835).
3-Oxopropanoate => Acetyl-CoA. 3-Oxopropanoate + CoA + NAD+ <=> Acetyl-CoA + CO2 + NADH + H+ (R00705, EC 1.2.1.18, 1.2.1.27). Catalysed by malonate-semialdehyde dehydrogenase (acetylating) / methylmalonate-semialdehyde dehydrogenase: mmsA (AL522_22280).
3-Oxopropanoate => Acetyl-CoA. 3-Oxopropanoate + CoA + NADP+ <=> Acetyl-CoA + CO2 + NADPH + H+ (R00706, EC 1.2.1.18). Catalysed by malonate-semialdehyde dehydrogenase (acetylating) / methylmalonate-semialdehyde dehydrogenase: mmsA.
Oxaloacetate => Phosphoenolpyruvate. ATP + Oxaloacetate <=> ADP + Phosphoenolpyruvate + CO2 (R00341, EC 4.1.1.49). Catalysed by phosphoenolpyruvate carboxykinase (ATP): pckA (AL522_21905).
D-Ribose 5-phosphate <=> 5-Phospho-alpha-D-ribose 1-diphosphate. ATP + D-Ribose 5-phosphate <=> AMP + 5-Phospho-alpha-D-ribose 1-diphosphate (R01049, EC 2.7.6.1). Catalysed by ribose-phosphate pyrophosphokinase: AL522_12605.
2-Oxoglutarate <=> L-Glutamate. L-Glutamate + NADP+ + H2O <=> 2-Oxoglutarate + Ammonia + NADPH + H+ (R00248, EC 1.4.1.3). Catalysed by glutamate dehydrogenase (NAD(P)+): AL522_01970.
(Z)-But-2-ene-1,2,3-tricarboxylate <=> (2S,3R)-3-Hydroxybutane-1,2,3-tricarboxylate. (2S,3R)-3-Hydroxybutane-1,2,3-tricarboxylate <=> (Z)-But-2-ene-1,2,3-tricarboxylate + H2O (R04425, EC 4.2.1.99). Catalysed by aconitate hydratase 2 / 2-methylisocitrate dehydratase: acnB; aconitate hydratase A / 2-methylisocitrate dehydratase: acnA.
Pyruvate => Acetyl-CoA. Pyruvate + CoA + NAD+ <=> Acetyl-CoA + CO2 + NADH + H+ (R00209, EC 1.2.1.104). Catalysed by pyruvate dehydrogenase E1 component: aceE (AL522_07695); dihydrolipoyl dehydrogenase: lpdA; pyruvate dehydrogenase E2 component (dihydrolipoyllysine-residue acetyltransferase): aceF (AL522_07700).
2-Oxoglutarate => Succinyl-CoA. 2-Oxoglutarate + CoA + NAD+ <=> Succinyl-CoA + CO2 + NADH + H+ (R08549, EC 1.2.1.105). Catalysed by 2-oxoglutarate dehydrogenase E1 component: AL522_10060; dihydrolipoyl dehydrogenase: lpdA; 2-oxoglutarate dehydrogenase E2 component (dihydrolipoamide succinyltransferase): AL522_10065.
alpha-D-Glucose 6-phosphate <=> beta-D-Fructose 6-phosphate (R02740, EC 5.3.1.9). Catalysed by glucose-6-phosphate isomerase: AL522_05615.
L-Serine => Ammonia + Pyruvate. L-Serine <=> Pyruvate + Ammonia (R00220, EC 4.3.1.17, 4.3.1.19). Catalysed by L-serine dehydratase: AL522_15150; threonine dehydratase: ilvA (AL522_03690); L-serine/L-threonine ammonia-lyase: AL522_13710.
Formate => CO2. Formate + NAD+ <=> H+ + CO2 + NADH (R00519, EC 1.17.1.9). Catalysed by formate dehydrogenase major subunit: AL522_02185; formate dehydrogenase iron-sulfur subunit: fdxH (AL522_04780); formate dehydrogenase subunit gamma: AL522_04775.
D-Gluconic acid => 6-Phospho-D-gluconate. ATP + D-Gluconic acid <=> ADP + 6-Phospho-D-gluconate (R01737, EC 2.7.1.12). Catalysed by gluconokinase: AL522_22090.
Formaldehyde => Formate. S-Formylglutathione + H2O <=> Formate + Glutathione (R00527, EC 3.1.2.12). Catalysed by S-formylglutathione hydrolase: fghA (AL522_17070).
Formaldehyde => Formate. Formaldehyde + NAD+ + H2O <=> Formate + NADH + H+ (R00604, EC 1.2.1.46). Catalysed by glutathione-independent formaldehyde dehydrogenase: AL522_02845.
Formaldehyde => Formate. S-(Hydroxymethyl)glutathione + NAD+ <=> S-Formylglutathione + NADH + H+ (R06983, EC 1.1.1.284). Catalysed by S-(hydroxymethyl)glutathione dehydrogenase / alcohol dehydrogenase: AL522_17065.
Links beta-D-Glucose and D-Glucono-1,5-lactone. beta-D-Glucose + NAD+ <=> D-Glucono-1,5-lactone + NADH + H+ (R01520, EC 1.1.1.47). Catalysed by glucose 1-dehydrogenase: AL522_00535.
D-Glucono-1,5-lactone => D-Gluconic acid. D-Glucono-1,5-lactone + H2O <=> D-Gluconic acid (R01519, EC 3.1.1.17). Catalysed by gluconolactonase: AL522_12120.
Links beta-D-Glucose and D-Glucono-1,5-lactone. beta-D-Glucose + NADP+ <=> D-Glucono-1,5-lactone + NADPH + H+ (R01521, EC 1.1.1.47). Catalysed by glucose 1-dehydrogenase: AL522_00535.

Modules complete in this genome
Serine biosynthesis, glycerate-3P => serine (M00020)
Cysteine biosynthesis, serine => cysteine (M00021)
Citrate cycle, first carbon oxidation, oxaloacetate => 2-oxoglutarate (M00010)
Citrate cycle, second carbon oxidation, 2-oxoglutarate => oxaloacetate (M00011)
Glyoxylate cycle (M00012)
Glycolysis, core module involving three-carbon compounds (M00002)
Pentose phosphate pathway (Pentose phosphate cycle) (M00004)
PRPP biosynthesis, ribose-5P => PRPP (M00005)
Pentose phosphate pathway, oxidative phase, glucose-6P => ribulose-5P (M00006)
Glycolysis (Embden-Meyerhof pathway), glucose => pyruvate (M00001)
Pentose phosphate pathway, non-oxidative phase, fructose-6P => ribose-5P (M00007)
Citrate cycle (TCA cycle, Krebs cycle) (M00009)
Glycine cleavage system (M00621)
Phosphate acetyltransferase-acetate kinase pathway, acetyl-CoA => acetate (M00579)
CAM (Crassulacean acid metabolism), dark (M00168)
Pyruvate oxidation, pyruvate => acetyl-CoA (M00307)
